One subsystem of Treg_SpecificModel_matlab (HelikarLab/COMO), a genome-scale metabolic model of Homo sapiens: 14 reactions and 17 genes.

1. D Fructose 1 phosphate D glyceraldehyde 3 phosphate lyase, EC 4.1.2.13
   D-Fructose 1-Phosphate <-> Dihydroxyacetone Phosphate + D-Glyceraldehyde  (cytoplasm)
   Genes: ALDOA or ALDOB or ALDOC

2. Triokinase, EC 2.7.1.28
   ATP + D-Glyceraldehyde -> ADP + Glyceraldehyde 3-Phosphate + H+  (cytoplasm)

3. Hexokinase (D-mannose:ATP), EC 2.7.1.7
   ATP + D-Mannose -> ADP + H+ + D-Mannose 6-Phosphate  (cytoplasm)
   Genes: HK1 or GCK or HK2 or HK3 or HKDC1
   Evidence: PMID 4557975
   Note: D-Glucose, D-mannose, D-fructose, sorbitol and D-glucosamine can act as acceptors; ITP and dATP can act as donors. The liver isoenzyme has sometimes been called glucokinase. also active in ecoli PMID: 4557975

4. Mannose-1-phosphate guanylyltransferase (GDP), EC 2.7.7.22
   GDP + H+ + D-Mannose 1-Phosphate -> Guanosine-Diphosphate-Alpha-D-Mannose + Orthophosphate  (cytoplasm)
   Genes: GMPPA or GMPPB

5. r0208, EC 2.7.7.13
   GTP + H+ + D-Mannose 1-Phosphate -> Guanosine-Diphosphate-Alpha-D-Mannose + Diphosphate  (cytoplasm)
   Genes: GMPPA or GMPPB

6. Glycolysis / Glyconeogenesis EC:2.7.1.1
   Iinosine-5'-Triphosphate + D-Mannose -> H+ + Inosine-5'-Diphosphate + D-Mannose 6-Phosphate  (cytoplasm)
   Genes: HK1 or HK2 or HK3

7. Glycolysis / Glyconeogenesis EC:2.7.1.1
   Deoxyadenosine Triphosphate + D-Mannose -> Deoxyadenosine Diphosphate + H+ + D-Mannose 6-Phosphate  (cytoplasm)
   Genes: HK1 or HK2 or HK3

8. Aldehyde Reductase, EC 1.1.1.21
   NAD+ + D-Sorbitol <-> D-Glucose + H+ + NADH  (cytoplasm)
   Note: IT - fixed proton

9. D sorbitol dehydrogenase  D fructose producing, EC 1.1.1.14
   NAD+ + D-Sorbitol -> D-Fructose + H+ + NADH  (cytoplasm)
   Genes: SORD

10. Hexokinase (D-fructose:ATP), EC 2.7.1.1
   ATP + D-Fructose -> ADP + D-Fructose 6-Phosphate + H+  (cytoplasm)
   Genes: GCK or HK1 or HK3 or HK2 or HKDC1
   Note: D-Glucose, D-mannose, D-fructose, sorbitol and D-glucosamine can act as acceptors; ITP and dATP can act as donors. The liver isoenzyme has sometimes been called glucokinase. Same as 2.7.1.4

11. 6 phosphofructo 2 kinase, EC 2.7.1.105
   ATP + D-Fructose 6-Phosphate -> ADP + Beta-D-Fructofuranose 2,6-Bisphosphate + H+  (cytoplasm)
   Genes: PFKFB4 or PFKFB1 or PFKFB3 or PFKFB2

12. Fructose 2 6 bisphosphate 2 phosphatase, EC 3.1.3.46
   Beta-D-Fructofuranose 2,6-Bisphosphate + H2O -> D-Fructose 6-Phosphate + Orthophosphate  (cytoplasm)
   Genes: FBP1 or PFKFB4 or PFKFB1 or PFKFB3 or PFKFB2 or FBP2

13. Glycolysis / Glyconeogenesis EC:2.7.1.1
   D-Fructose + Iinosine-5'-Triphosphate -> D-Fructose 6-Phosphate + H+ + Inosine-5'-Diphosphate  (cytoplasm)
   Genes: HK1 or HK2 or HK3

14. Glycolysis / Glyconeogenesis EC:2.7.1.1
   Deoxyadenosine Triphosphate + D-Fructose -> Deoxyadenosine Diphosphate + D-Fructose 6-Phosphate + H+  (cytoplasm)
   Genes: HK1 or HK2 or HK3

Genes: ALDOA, ALDOB, ALDOC, FBP1, PFKFB4, PFKFB1, PFKFB3, PFKFB2, FBP2, HK1, GCK, HK2, HK3, HKDC1, GMPPA, GMPPB, SORD

Subsystem: Fructose and mannose metabolism